Biosynthesis of amino acids - Fervidobacterium pennivorans
KEGG pathway fpe01230
Organism: Fervidobacterium pennivorans (Prokaryotes > Bacteria > Thermotogota > Fervidobacterium)
Projected from a reference pathway through KEGG orthologs, so not all of it need apply to this organism.
Class: Pathway map

## Glycolysis, core module involving three-carbon compounds (module M00002, complete in this genome)
Step 1: Glycerone phosphate <=> D-Glyceraldehyde 3-phosphate. D-Glyceraldehyde 3-phosphate <=> Glycerone phosphate (R01015, EC 5.3.1.1). Catalysed by triosephosphate isomerase (TIM): Ferpe_0277.
Step 2: D-Glyceraldehyde 3-phosphate <=> 3-Phospho-D-glyceroyl phosphate. D-Glyceraldehyde 3-phosphate + Orthophosphate + NAD+ <=> 3-Phospho-D-glyceroyl phosphate + NADH + H+ (R01061, EC 1.2.1.12). Catalysed by glyceraldehyde 3-phosphate dehydrogenase (phosphorylating): Ferpe_0274.
Step 3: 3-Phospho-D-glyceroyl phosphate <=> 3-Phospho-D-glycerate. ATP + 3-Phospho-D-glycerate <=> ADP + 3-Phospho-D-glyceroyl phosphate (R01512, EC 2.7.2.3). Catalysed by phosphoglycerate kinase: Ferpe_0276.
Step 4: 3-Phospho-D-glycerate <=> 2-Phospho-D-glycerate. 2-Phospho-D-glycerate <=> 3-Phospho-D-glycerate (R01518, EC 5.4.2.12). Catalysed by 2,3-bisphosphoglycerate-independent phosphoglycerate mutase: Ferpe_0940.
Step 5: 2-Phospho-D-glycerate <=> Phosphoenolpyruvate. 2-Phospho-D-glycerate <=> Phosphoenolpyruvate + H2O (R00658, EC 4.2.1.11). Catalysed by enolase 1/2/3: Ferpe_1925.
Step 6: Phosphoenolpyruvate => Pyruvate. ATP + Pyruvate <=> ADP + Phosphoenolpyruvate (R00200, EC 2.7.1.40). Catalysed by pyruvate kinase: Ferpe_1273.

## Pentose phosphate pathway, non-oxidative phase, fructose-6P => ribose-5P (module M00007, complete in this genome)
Step 1: D-Fructose 6-phosphate + D-Glyceraldehyde 3-phosphate <=> D-Erythrose 4-phosphate + D-Xylulose 5-phosphate (R01067, EC 2.2.1.1). Catalysed by transketolase: Ferpe_1232, Ferpe_1960.
Step 2: D-Erythrose 4-phosphate + D-Fructose 6-phosphate <=> Sedoheptulose 7-phosphate + D-Glyceraldehyde 3-phosphate. Sedoheptulose 7-phosphate + D-Glyceraldehyde 3-phosphate <=> D-Erythrose 4-phosphate + D-Fructose 6-phosphate (R08575, EC 2.2.1.2). Catalysed by transaldolase: Ferpe_1889.
Step 3: Sedoheptulose 7-phosphate + D-Glyceraldehyde 3-phosphate <=> D-Ribose 5-phosphate + D-Xylulose 5-phosphate (R01641, EC 2.2.1.1). Catalysed by transketolase: Ferpe_1232, Ferpe_1960.
Step 4: D-Xylulose 5-phosphate <=> D-Ribulose 5-phosphate. D-Ribulose 5-phosphate <=> D-Xylulose 5-phosphate (R01529, EC 5.1.3.1). Catalysed by ribulose-phosphate 3-epimerase: Ferpe_1095.
Step 5: D-Ribulose 5-phosphate <=> D-Ribose 5-phosphate. D-Ribose 5-phosphate <=> D-Ribulose 5-phosphate (R01056, EC 5.3.1.6). Catalysed by ribose 5-phosphate isomerase B: Ferpe_1229.

## Cysteine biosynthesis, serine => cysteine (module M00021, complete in this genome)
Step 1: L-Serine => O-Acetyl-L-serine. L-Serine + Acetyl-CoA <=> O-Acetyl-L-serine + CoA (R00586, EC 2.3.1.30). Catalysed by serine O-acetyltransferase: Ferpe_0517, Ferpe_0706.
Step 2: O-Acetyl-L-serine + Hydrogen sulfide => L-Cysteine. O-Acetyl-L-serine + Hydrogen sulfide <=> L-Cysteine + Acetate (R00897, EC 2.5.1.47). Catalysed by cysteine synthase: Ferpe_0516, Ferpe_0707.

## Lysine biosynthesis, acetyl-DAP pathway, aspartate => lysine (module M00525, partly present)
Step 1: L-Aspartate => 4-Phospho-L-aspartate. ATP + L-Aspartate <=> ADP + 4-Phospho-L-aspartate (R00480, EC 2.7.2.4). Catalysed by aspartate kinase: Ferpe_0314, Ferpe_1659.
Step 2: 4-Phospho-L-aspartate => L-Aspartate 4-semialdehyde. L-Aspartate 4-semialdehyde + Orthophosphate + NADP+ <=> 4-Phospho-L-aspartate + NADPH + H+ (R02291, EC 1.2.1.11). Catalysed by aspartate-semialdehyde dehydrogenase: Ferpe_0309.
Step 3: L-Aspartate 4-semialdehyde => (2S,4S)-4-Hydroxy-2,3,4,5-tetrahydrodipicolinate. L-Aspartate 4-semialdehyde + Pyruvate <=> (2S,4S)-4-Hydroxy-2,3,4,5-tetrahydrodipicolinate + H2O (R10147, EC 4.3.3.7). Catalysed by 4-hydroxy-tetrahydrodipicolinate synthase: Ferpe_0311.
Step 4: (2S,4S)-4-Hydroxy-2,3,4,5-tetrahydrodipicolinate => 2,3,4,5-Tetrahydrodipicolinate. 2,3,4,5-Tetrahydrodipicolinate + NAD+ + H2O <=> (2S,4S)-4-Hydroxy-2,3,4,5-tetrahydrodipicolinate + NADH + H+ (R04198, EC 1.17.1.8). Catalysed by 4-hydroxy-tetrahydrodipicolinate reductase: Ferpe_0312. Alternatively: 2,3,4,5-Tetrahydrodipicolinate + NADP+ + H2O <=> (2S,4S)-4-Hydroxy-2,3,4,5-tetrahydrodipicolinate + NADPH + H+ (R04199, EC 1.17.1.8). Catalysed by 4-hydroxy-tetrahydrodipicolinate reductase: Ferpe_0312.
Step 5: 2,3,4,5-Tetrahydrodipicolinate => N-Acetyl-L-2-amino-6-oxopimelate. 2,3,4,5-Tetrahydrodipicolinate + Acetyl-CoA + H2O <=> N-Acetyl-L-2-amino-6-oxopimelate + CoA (R04364, EC 2.3.1.89). Catalysed by tetrahydrodipicolinate N-acetyltransferase: Ferpe_0313.
Step 6: N-Acetyl-L-2-amino-6-oxopimelate => N6-Acetyl-LL-2,6-diaminoheptanedioate. Reaction R04467. No gene is listed for this step.
Step 7: N6-Acetyl-LL-2,6-diaminoheptanedioate => LL-2,6-Diaminoheptanedioate. N6-Acetyl-LL-2,6-diaminoheptanedioate + H2O <=> Acetate + LL-2,6-Diaminoheptanedioate (R02733, EC 3.5.1.47). Catalysed by N-acetyldiaminopimelate deacetylase: Ferpe_0319.
Step 8: LL-2,6-Diaminoheptanedioate <=> meso-2,6-Diaminoheptanedioate (R02735, EC 5.1.1.7). Catalysed by diaminopimelate epimerase: Ferpe_0310.
Step 9: meso-2,6-Diaminoheptanedioate => L-Lysine. meso-2,6-Diaminoheptanedioate <=> L-Lysine + CO2 (R00451, EC 4.1.1.20). Catalysed by diaminopimelate decarboxylase: Ferpe_0422.

## Lysine biosynthesis, succinyl-DAP pathway, aspartate => lysine (module M00016, partly present)
Step 1: L-Aspartate => 4-Phospho-L-aspartate. Reaction R00480 (Ferpe_0314, Ferpe_1659), as in step 1 of module M00525.
Step 2: 4-Phospho-L-aspartate => L-Aspartate 4-semialdehyde. Reaction R02291 (Ferpe_0309), as in step 2 of module M00525.
Step 3: L-Aspartate 4-semialdehyde => (2S,4S)-4-Hydroxy-2,3,4,5-tetrahydrodipicolinate. Reaction R10147 (Ferpe_0311), as in step 3 of module M00525.
Step 4: (2S,4S)-4-Hydroxy-2,3,4,5-tetrahydrodipicolinate => 2,3,4,5-Tetrahydrodipicolinate. Reaction R04198 (Ferpe_0312), as in step 4 of module M00525. Alternatively: Reaction R04199 (Ferpe_0312), as in step 4 of module M00525.
Step 5: 2,3,4,5-Tetrahydrodipicolinate => N-Succinyl-2-L-amino-6-oxoheptanedioate. Reaction R04365. No gene is listed for this step.
Step 6: N-Succinyl-2-L-amino-6-oxoheptanedioate => N-Succinyl-LL-2,6-diaminoheptanedioate. N-Succinyl-LL-2,6-diaminoheptanedioate + 2-Oxoglutarate <=> N-Succinyl-2-L-amino-6-oxoheptanedioate + L-Glutamate (R04475, EC 2.6.1.17). Catalysed by acetylornithine/N-succinyldiaminopimelate aminotransferase: Ferpe_0315.
Step 7: N-Succinyl-LL-2,6-diaminoheptanedioate => LL-2,6-Diaminoheptanedioate. N-Succinyl-LL-2,6-diaminoheptanedioate + H2O <=> Succinate + LL-2,6-Diaminoheptanedioate (R02734, EC 3.5.1.18). Catalysed by succinyl-diaminopimelate desuccinylase: Ferpe_1227.
Step 8: LL-2,6-Diaminoheptanedioate => meso-2,6-Diaminoheptanedioate. Reaction R02735 (Ferpe_0310), as in step 8 of module M00525.
Step 9: meso-2,6-Diaminoheptanedioate => L-Lysine. Reaction R00451 (Ferpe_0422), as in step 9 of module M00525.

## Formaldehyde assimilation, ribulose monophosphate pathway (module M00345, partly present)
Step 1: D-Ribulose 5-phosphate + Formaldehyde <=> D-arabino-Hex-3-ulose 6-phosphate. Reaction R05338. No gene is listed for this step.
Step 2: D-arabino-Hex-3-ulose 6-phosphate <=> D-Fructose 6-phosphate. Reaction R05339. No gene is listed for this step.
Step 3: D-Fructose 6-phosphate <=> D-Fructose 1,6-bisphosphate. ATP + D-Fructose 6-phosphate <=> ADP + D-Fructose 1,6-bisphosphate (R00756, EC 2.7.1.11). Catalysed by 6-phosphofructokinase 1: Ferpe_1975; 6-phosphofructokinase 2: Ferpe_1774; ATP-dependent phosphofructokinase / diphosphate-dependent phosphofructokinase: Ferpe_1452, Ferpe_1765.
Step 4: D-Fructose 1,6-bisphosphate <=> D-Glyceraldehyde 3-phosphate. D-Fructose 1,6-bisphosphate <=> Glycerone phosphate + D-Glyceraldehyde 3-phosphate (R01068, EC 4.1.2.13). Catalysed by fructose-bisphosphate aldolase, class II: Ferpe_0489.

## Further reactions
3-Methyl-2-oxobutanoic acid <=> L-Valine. L-Valine + 2-Oxoglutarate <=> 3-Methyl-2-oxobutanoic acid + L-Glutamate (R01214, EC 2.6.1.42). Catalysed by branched-chain amino acid aminotransferase: Ferpe_1077.
(S)-3-Methyl-2-oxopentanoic acid <=> L-Isoleucine. L-Isoleucine + 2-Oxoglutarate <=> (S)-3-Methyl-2-oxopentanoic acid + L-Glutamate (R02199, EC 2.6.1.42). Catalysed by branched-chain amino acid aminotransferase: Ferpe_1077.
L-Cystathionine => L-Homocysteine. L-Cystathionine + H2O <=> L-Homocysteine + Ammonia + Pyruvate (R01286, EC 4.4.1.13). Catalysed by cysteine-S-conjugate beta-lyase: Ferpe_0257.
L-Homocysteine => L-Methionine. 5-Methyltetrahydrofolate + L-Homocysteine <=> Tetrahydrofolate + L-Methionine (R00946, EC 2.1.1.13). Catalysed by 5-methyltetrahydrofolate--homocysteine methyltransferase: Ferpe_0975.
N-Acetyl-L-glutamate 5-semialdehyde => N-Acetylornithine. N-Acetylornithine + 2-Oxoglutarate <=> N-Acetyl-L-glutamate 5-semialdehyde + L-Glutamate (R02283, EC 2.6.1.11). Catalysed by acetylornithine/N-succinyldiaminopimelate aminotransferase: Ferpe_0315.
L-Methionine => S-Adenosyl-L-methionine. Orthophosphate + Diphosphate + S-Adenosyl-L-methionine <=> ATP + L-Methionine + H2O (R00177, EC 2.5.1.6). Catalysed by S-adenosylmethionine synthetase: Ferpe_0363.
S-Adenosyl-L-homocysteine => S-Ribosyl-L-homocysteine. S-Adenosyl-L-homocysteine + H2O <=> S-Ribosyl-L-homocysteine + Adenine (R00194, EC 3.2.2.9). Catalysed by adenosylhomocysteine nucleosidase: Ferpe_1039.
Indoleglycerol phosphate => L-Tryptophan. L-Serine + Indoleglycerol phosphate <=> L-Tryptophan + D-Glyceraldehyde 3-phosphate + H2O (R02722, EC 4.2.1.20). Catalysed by tryptophan synthase beta chain: Ferpe_1259.
Carbamoyl phosphate + L-Ornithine => L-Citrulline. Carbamoyl phosphate + L-Ornithine <=> Orthophosphate + L-Citrulline (R01398, EC 2.1.3.3). Catalysed by ornithine carbamoyltransferase: Ferpe_0967.
O-Phospho-L-serine => L-Serine. O-Phospho-L-serine + H2O <=> L-Serine + Orthophosphate (R00582, EC 3.1.3.3). Catalysed by phosphoserine phosphatase: Ferpe_0167.
Phenylpyruvate => L-Phenylalanine. L-Phenylalanine + 2-Oxoglutarate <=> Phenylpyruvate + L-Glutamate (R00694, EC 2.6.1.1). Catalysed by aspartate aminotransferase: Ferpe_1083, Ferpe_1560.
3-(4-Hydroxyphenyl)pyruvate => L-Tyrosine. L-Tyrosine + 2-Oxoglutarate <=> 3-(4-Hydroxyphenyl)pyruvate + L-Glutamate (R00734, EC 2.6.1.1). Catalysed by aspartate aminotransferase: Ferpe_1083, Ferpe_1560.
D-Ribose 5-phosphate => 5-Phospho-alpha-D-ribose 1-diphosphate. ATP + D-Ribose 5-phosphate <=> AMP + 5-Phospho-alpha-D-ribose 1-diphosphate (R01049, EC 2.7.6.1). Catalysed by ribose-phosphate pyrophosphokinase: Ferpe_0880.
L-Histidinol phosphate => L-Histidinol. L-Histidinol phosphate + H2O <=> L-Histidinol + Orthophosphate (R03013, EC 3.1.3.15). Catalysed by histidinol-phosphatase (PHP family): Ferpe_0616.
L-Aspartate <=> Oxaloacetate. L-Aspartate + 2-Oxoglutarate <=> Oxaloacetate + L-Glutamate (R00355, EC 2.6.1.1). Catalysed by aspartate aminotransferase: Ferpe_1083, Ferpe_1560.
L-Glutamate => L-Glutamine. ATP + L-Glutamate + Ammonia <=> ADP + Orthophosphate + L-Glutamine (R00253, EC 6.3.1.2). Catalysed by glutamine synthetase: Ferpe_0791, Ferpe_1870.
L-Glutamine => L-Glutamate. 2 L-Glutamate + NADP+ <=> L-Glutamine + 2-Oxoglutarate + NADPH + H+ (R00114, EC 1.4.1.13). Catalysed by glutamate synthase (NADPH) small chain: Ferpe_2010.
Glycine <=> L-Serine. 5,10-Methylenetetrahydrofolate + Glycine + H2O <=> Tetrahydrofolate + L-Serine (R00945, EC 2.1.2.1). Catalysed by glycine hydroxymethyltransferase: Ferpe_0323.
L-Serine => Pyruvate. L-Serine <=> Pyruvate + Ammonia (R00220, EC 4.3.1.17). Catalysed by L-serine dehydratase: Ferpe_1853, Ferpe_1854.
O-Phospho-L-serine => L-Cysteine. O-Phospho-L-serine + Hydrogen sulfide <=> L-Cysteine + Orthophosphate (R07274, EC 2.5.1.47). Catalysed by cysteine synthase: Ferpe_0516, Ferpe_0707.
L-Leucine <=> 4-Methyl-2-oxopentanoate. L-Leucine + 2-Oxoglutarate <=> 4-Methyl-2-oxopentanoate + L-Glutamate (R01090, EC 2.6.1.42). Catalysed by branched-chain amino acid aminotransferase: Ferpe_1077.

## Modules complete in this genome
Cysteine biosynthesis, serine => cysteine (M00021)
Glycolysis, core module involving three-carbon compounds (M00002)
PRPP biosynthesis, ribose-5P => PRPP (M00005)
Pentose phosphate pathway, non-oxidative phase, fructose-6P => ribose-5P (M00007)
